Pentose phosphate pathway in Leptospira interrogans serovar Lai str. 56601
Subsystem of KBase model GCF_000092565.1, a genome-scale metabolic model of Leptospira interrogans serovar Lai str. 56601. It holds 6 reactions and 9 genes.
The model file names no subsystems; reactions are grouped by the subsystem or pathway that their identifiers have in BiGG, VMH, KEGG or MetaCyc, so a group may be only a fragment of its pathway.

- H2O + 6-phospho-D-glucono-1-5-lactone => H+ + 6-Phospho-D-gluconate in the cytosol. 6-Phospho-D-glucono-1,5-lactone lactonohydrolase (EC 3.1.1.31), encoded by LA_1621.
- Glyceraldehyde3-phosphate + Sedoheptulose7-phosphate <=> D-fructose-6-phosphate + D-Erythrose4-phosphate in the cytosol. sedoheptulose-7-phosphate:D-glyceraldehyde-3-phosphate glyceronetransferase (EC 2.2.1.2), encoded by LA_2286.
- Glyceraldehyde3-phosphate + Sedoheptulose7-phosphate <=> ribose-5-phosphate + D-Xylulose5-phosphate in the cytosol. Sedoheptulose-7-phosphate:D-glyceraldehyde-3-phosphate glycolaldehyde transferase (EC 2.2.1.1), encoded by (LA_1586 and LA_2632) or (LA_3219 and LA_1585).
- ribose-5-phosphate <=> D-Ribulose5-phosphate in the cytosol. D-ribose-5-phosphate aldose-ketose-isomerase (EC 5.3.1.6), encoded by LA_0369.
- D-Ribulose5-phosphate <=> D-Xylulose5-phosphate in the cytosol. D-Ribulose-5-phosphate 3-epimerase (EC 5.1.3.1), encoded by LA_2394.
- ATP + ribose-5-phosphate <=> AMP + H+ + PRPP in the cytosol. ATP:D-ribose-5-phosphate diphosphotransferase (EC 2.7.6.1), encoded by LA_3822.